Lysine degradation in Parabacteroides merdae ATCC 43184
Subsystem of Parabacteroides merdae ATCC 43184 (medlocklab/iterative_pfba), a genome-scale metabolic model of Parabacteroides merdae ATCC 43184. It holds 3 reactions and 2 genes.
The model file names no subsystems; reactions are grouped by the subsystem or pathway that their identifiers have in BiGG, VMH, KEGG or MetaCyc, so a group may be only a fragment of its pathway.

- 2-Oxo-6-aminocaproate -> H2O + H+ + delta1-Piperideine-2-carboxylate in the cytosol. 6-Amino-2-oxohexanoate cyclation, no gene assigned.
- H2O + NADP + Lysopine <-> NADPH + Pyruvate + L-Lysine + H+ in the cytosol. N2-(D-1-carboxylethyl)-L-lysine:NADP+ oxidoreductase (L-lysine-forming) (EC 1.5.1.16), encoded by 411477_._4_._peg_._1505.
- L-Lysine <-> L-beta-Lysine in the cytosol. L-Lysine 2,3-aminomutase (EC 5.4.3.2), encoded by 411477_._4_._peg_._2399.

Genes: 411477_._4_._peg_._2399, 411477_._4_._peg_._1505